One subsystem of blankName (saracardoso/Metabolic_Models), a genome-scale metabolic model of Homo sapiens: 87 reactions and 108 genes.

reaction | equation | compartment | EC | gene rule | PMID
MAR07654 | 5-pp-inspP5 + H2O => H+ + myo-inositol-hexakisphosphate + Pi | nucleus | 2.7.4.21 | IP6K2 or PPIP5K2 or IP6K3 or PPIP5K1 or IP6K1 | - Closed in the default model.
MAR08800 | 1D-myo-inositol-1,3,4,6-tetrakisphosphate + ATP => 1D-myo-inositol-1,3,4,5,6-pentakisphosphate + ADP + H+ | nucleus | 2.7.1.151 | IPMK | - Closed in the default model.
MAR08836 | 1D-myo-inositol-bisdiphosphate-tetrakisphosphate + 2 H2O => 1D-myo-inositol-1,3,4,5,6-pentakisphosphate + H+ + Pi + PPi | nucleus | 2.7.4.21 | IP6K2 or PPIP5K2 or IP6K3 or PPIP5K1 or IP6K1 | - Closed in the default model.
MAR00663 | H2O + PI pool => 1,2-diacylglycerol-LD-PI pool + H+ + inositol-1-phosphate | cytosol | 3.1.4.11 | PLCB4 or PLCH1 or PLCD4 or PLCL1 or PLCG1 or PLCB2 or PLCE1 or PLCZ1 or PLCH2 or PLCB3 or PLCL2 or PLCD3 or PLCB1 or PLCD1 or PLCG2 or PLCXD2 | 11509606, 7356635 Closed in the default model.
MAR04308 | inositol-1-phosphate => glucose-6-phosphate | cytosol | 5.5.1.4 | ISYNA1 | 12941308
MAR06572 | glucose-6-phosphate => 1D-myo-inositol-3-phosphate | cytosol | 5.5.1.4 | ISYNA1 | - Closed in the default model.
MAR06571 | 1D-myo-inositol-3-phosphate + H2O => inositol + Pi | cytosol | 3.1.3.25 | BPNT2 or IMPA1 or IMPA2 | -
MAR06539 | inositol + O2 => glucuronate + H+ + H2O | cytosol | 1.13.99.1 | MIOX | 15504367, 2226462, 6822903 Closed in the default model.
MAR06540 | H2O + inositol-1-phosphate => inositol + Pi | cytosol | 3.1.3.25 | BPNT2 or IMPA1 or IMPA2 | 1319157, 2829849, 2906139, 2999094 Closed in the default model.
MAR06542 | ATP + PI pool => 1-phosphatidyl-1D-myo-inositol-3-phosphate + ADP + H+ | cytosol | 2.7.1.137 | PIK3C3 | -
MAR06543 | 1-phosphatidyl-1D-myo-inositol-3-phosphate + H2O => PI pool + Pi | cytosol | 3.1.3.64 | MTMR12 or MTM1 | 7556092
MAR06546 | ATP + PI pool => 1-phosphatidyl-1D-myo-inositol-4-phosphate + ADP + H+ | cytosol | 2.7.1.67 | PI4K2B or PI4KB or PI4K2A or PI4KA | 7556092 Closed in the default model.
MAR06547 | 1-phosphatidyl-1D-myo-inositol-4-phosphate + H2O => PI pool + Pi | cytosol | 3.1.3.- | MTMR7 or PHPT1 or MTMR1 or MTMR2 or MTMR8 or TNS2 or NT5DC3 or FIG4 or PLPPR5 or NT5C or SGPP1 or CTDSPL2 or PTPRQ or MTMR6 or DUSP11 or PTPDC1 or PLPP7 or SGPP2 or MTMR14 or INPPL1 or PMPCA or INPP5F or NT5M or PLPP6 or SACM1L or MDP1 | 7556092 Closed in the default model.
MAR06579 | ATP + PI pool => 1-phosphatidyl-1D-myo-inositol-5-phosphate + ADP + H+ | cytosol | 2.7.1.68 | PIP5K1B or PIP5K1A or PIP5KL1 or PIP5K1C | 9211928, 10231032, 11493657, 10358929
MAR06554 | 1-phosphatidyl-1D-myo-inositol-5-phosphate + ATP => ADP + H+ + phosphatidylinositol-4,5-bisphosphate | cytosol | 2.7.1.149 | PIP4K2A or PIP4K2C or PIP4K2B | 9356448, 7567999, 11756679, 9295334, 7567999, 11756679, 9356448, 7556092
MAR06552 | H2O + phosphatidylinositol-4,5-bisphosphate => 1-phosphatidyl-1D-myo-inositol-4-phosphate + Pi | cytosol | 3.1.3.36 | SYNJ2 or OCRL or INPP5E or SYNJ1 or INPP5B | -
MAR06548 | 1-phosphatidyl-1D-myo-inositol-4-phosphate + ATP => 1-phosphatidyl-1D-myo-inositol-3,4-bisphosphate + ADP + H+ | cytosol | 2.7.1.154 | (PIK3C2A and PIK3C2B) or PIK3C2G or PIK3R5 | -
MAR06549 | 1-phosphatidyl-1D-myo-inositol-3,4-bisphosphate + H2O => 1-phosphatidyl-1D-myo-inositol-3-phosphate + Pi | cytosol | 3.1.3.66 | INPP4A or INPP4B | -
MAR06544 | 1-phosphatidyl-1D-myo-inositol-3-phosphate + ATP => 1-phosphatidyl-myo-inositol-3,5-bisphosphate + ADP + H+ | cytosol | 2.7.1.150 | PIKFYVE | 9211928, 10231032, 11493657, 10358929 Closed in the default model.
MAR06545 | 1-phosphatidyl-myo-inositol-3,5-bisphosphate + H2O => 1-phosphatidyl-1D-myo-inositol-3-phosphate + Pi | cytosol | 3.1.3.- | MTMR7 or PHPT1 or MTMR1 or MTMR2 or MTMR8 or TNS2 or NT5DC3 or FIG4 or PLPPR5 or NT5C or SGPP1 or CTDSPL2 or PTPRQ or MTMR6 or DUSP11 or PTPDC1 or PLPP7 or SGPP2 or MTMR14 or INPPL1 or PMPCA or INPP5F or ASB12 or NT5M or PLPP6 or SACM1L or MDP1 | -
MAR08813 | 1-phosphatidyl-1D-myo-inositol-3-phosphate + ATP => 1-phosphatidyl-1D-myo-inositol-3,4-bisphosphate + ADP + H+ | cytosol | 2.7.1.68 | PIP5K1B or PIP5K1A or PIP5KL1 or PIP5K1C | -
MAR06550 | 1-phosphatidyl-1D-myo-inositol-3,4-bisphosphate + H2O => 1-phosphatidyl-1D-myo-inositol-4-phosphate + Pi | cytosol | 3.1.3.67 | TPTE2 or PTEN | - Closed in the default model.
MAR06551 | 1-phosphatidyl-1D-myo-inositol-4-phosphate + ATP => ADP + H+ + phosphatidylinositol-4,5-bisphosphate | cytosol | 2.7.1.68 | PIP5K1B or PIP5K1A or PIP5KL1 or PIP5K1C | -
MAR06553 | H2O + phosphatidylinositol-4,5-bisphosphate => 1-phosphatidyl-1D-myo-inositol-5-phosphate + Pi | cytosol | 3.1.3.78 | PIP4P2 or PIP4P1 | - Closed in the default model.
MAR06583 | 1-phosphatidyl-1D-myo-inositol-5-phosphate + H2O => PI pool + Pi | cytosol | 3.1.3.67 | TPTE2 or PTEN | 7556092, 9367831 Closed in the default model.
MAR06587 | 1-phosphatidyl-1D-myo-inositol-5-phosphate + ATP => 1-phosphatidyl-myo-inositol-3,5-bisphosphate + ADP + H+ | cytosol | 2.7.1.137 | PIK3C3 | 9211928, 9043658, 11493657, 10358929
MAR08824 | 1-phosphatidyl-1D-myo-inositol-5-phosphate + ATP => ADP + H+ + phosphatidylinositol-3,5-bisphosphate | cytosol | 2.7.1.137 | PIK3C3 | -
MAR06591 | H2O + phosphatidylinositol-3,5-bisphosphate => 1-phosphatidyl-1D-myo-inositol-5-phosphate + Pi | cytosol | 3.1.3.- | MTMR7 or PHPT1 or MTMR1 or MTMR2 or MTMR8 or TNS2 or NT5DC3 or FIG4 or PLPPR5 or NT5C or SGPP1 or CTDSPL2 or PTPRQ or MTMR6 or DUSP11 or PTPDC1 or PLPP7 or SGPP2 or MTMR14 or INPPL1 or PMPCA or INPP5F or NT5M or PLPP6 or SACM1L or MDP1 | 7556092
MAR06595 | ATP + phosphatidylinositol-3,5-bisphosphate => ADP + H+ + phosphatidylinositol-3,4,5-trisphosphate | cytosol | 2.7.1.68 | PIP5K1B or PIP5K1A or PIP5KL1 or PIP5K1C | 9211928, 10231032, 11493657, 10358929
MAR06556 | H2O + phosphatidylinositol-3,4,5-trisphosphate => phosphatidylinositol-4,5-bisphosphate + Pi | cytosol | 3.1.3.67 | TPTE2 or PTEN | -
MAR06555 | ATP + phosphatidylinositol-4,5-bisphosphate => ADP + H+ + phosphatidylinositol-3,4,5-trisphosphate | cytosol | 2.7.1.153 | (PIK3CA and PIK3R1) or PIK3CB or PIK3R2 or PIK3CG or PIK3R3 or HCST or PIK3R5 or PIK3CD or PIK3R6 | - Closed in the default model.
MAR06557 | H2O + phosphatidylinositol-3,4,5-trisphosphate => 1-phosphatidyl-1D-myo-inositol-3,4-bisphosphate + Pi | cytosol | 3.1.3.- | MTMR7 or PHPT1 or MTMR1 or MTMR2 or MTMR8 or TNS2 or NT5DC3 or FIG4 or PLPPR5 or NT5C or SGPP1 or CTDSPL2 or PTPRQ or MTMR6 or DUSP11 or PTPDC1 or PLPP7 or SGPP2 or MTMR14 or INPPL1 or PMPCA or INPP5F or ASB12 or NT5M or PLPP6 or SACM1L or MDP1 | 7556092 Closed in the default model.
MAR06592 | 1-phosphatidyl-1D-myo-inositol-3,4-bisphosphate + ATP => ADP + H+ + phosphatidylinositol-3,4,5-trisphosphate | cytosol | 2.7.1.68 | PIP5K1B or PIP5K1A or PIP5KL1 or PIP5K1C | 9211928, 10231032, 11493657, 10358929
MAR06558 | H2O + phosphatidylinositol-3,4,5-trisphosphate => phosphatidylinositol-3,5-bisphosphate + Pi | cytosol | 3.1.3.67 | TPTE2 or PTEN | 7556092 Closed in the default model.
MAR06559 | H2O + phosphatidylinositol-4,5-bisphosphate => 1,2-diacylglycerol-LD-PI pool + D-myo-inositol-1,4,5-trisphosphate + H+ | cytosol | 3.1.4.11 | PLCB4 or PLCH1 or PLCD4 or PLCL1 or PLCG1 or PLCB2 or PLCE1 or PLCZ1 or PLCH2 or PLCB3 or PLCL2 or PLCD3 or PLCB1 or PLCD1 or PLCG2 or PLCXD2 | -
MAR06560 | D-myo-inositol-1,4,5-trisphosphate + H2O => 1D-myo-inositol-1,4-bisphosphate + Pi | cytosol | 3.1.3.56 | INPP5A or INPP5K or INPP5J | - Closed in the default model.
MAR06561 | 1D-myo-inositol-1,4-bisphosphate + H2O => 1D-myo-inositol-4-phosphate + Pi | cytosol | 3.1.3.57 | INPP1 | -
MAR06562 | 1D-myo-inositol-4-phosphate + H2O => inositol + Pi | cytosol | 3.1.3.25 | BPNT2 or IMPA1 or IMPA2 | -
MAR08806 | 1D-myo-inositol-1,4-bisphosphate + H2O => inositol-1-phosphate + Pi | cytosol | - | - | - Closed in the default model.
MAR06563 | ATP + D-myo-inositol-1,4,5-trisphosphate => 1D-myo-inositol-1,3,4,5-tetrakisphosphate + ADP + H+ | cytosol | 2.7.1.127 | ITPKC or ITPKA or ITPKB | -
MAR06564 | 1D-myo-inositol-1,3,4,5-tetrakisphosphate + H2O => D-myo-inositol-1,4,5-trisphosphate + Pi | cytosol | 3.1.3.62 | MINPP1 | -
MAR06573 | ATP + D-myo-inositol-1,4,5-trisphosphate => 1D-myo-inositol-1,4,5,6-tetrakisphosphate + ADP + H+ | cytosol | 2.7.1.151 | IPMK | - Closed in the default model.
MAR06574 | 1D-myo-inositol-1,4,5,6-tetrakisphosphate + ATP => 1D-myo-inositol-1,3,4,5,6-pentakisphosphate + ADP + H+ | cytosol | 2.7.1.151 | IPMK | - Closed in the default model.
MAR06576 | 1D-myo-inositol-1,3,4,5,6-pentakisphosphate + ATP => ADP + H+ + myo-inositol-hexakisphosphate | cytosol | 2.7.1.158 | IPPK | -
MAR07652 | ATP + myo-inositol-hexakisphosphate => 5-pp-inspP5 + ADP | cytosol | 2.7.4.21 | IP6K2 or PPIP5K2 or IP6K3 or PPIP5K1 or IP6K1 | -
MAR07655 | 5-pp-inspP5 + H2O => H+ + myo-inositol-hexakisphosphate + Pi | cytosol | 3.6.1.52 | NUDT10 or NUDT4 or NUDT11 or NUDT3 | - Closed in the default model.
MAR07656 | 5-pp-inspP5 + ATP => 1D-myo-inositol-bisdiphosphate-tetrakisphosphate + ADP | cytosol | 2.7.4.24 | PPIP5K2 or PPIP5K1 | -
MAR08835 | 1D-myo-inositol-bisdiphosphate-tetrakisphosphate + 2 H2O => 1D-myo-inositol-1,3,4,5,6-pentakisphosphate + H+ + Pi + PPi | cytosol | 2.7.4.21 | IP6K2 or PPIP5K2 or IP6K3 or PPIP5K1 or IP6K1 | -
MAR10067 | 1D-myo-inositol-1,3,4,5,6-pentakisphosphate + H2O => 1D-myo-inositol-1,4,5,6-tetrakisphosphate + Pi | cytosol | - | IPMK | -
MAR10068 | 1D-myo-inositol-1,4,5,6-tetrakisphosphate + H2O => D-myo-inositol-1,4,5-trisphosphate + Pi | cytosol | - | - | -
MAR06565 | 1D-myo-inositol-1,3,4,5-tetrakisphosphate + H2O => 1D-myo-inositol-1,3,4-trisphosphate + Pi | cytosol | 3.1.3.56, 3.1.3.86 | INPP5A or INPP5K or INPP5D or INPP5J | -
MAR06566 | 1D-myo-inositol-1,3,4-trisphosphate + ATP => 1D-myo-inositol-1,3,4,5-tetrakisphosphate + ADP + H+ | cytosol | 2.7.1.159 | ITPK1 | -
MAR06567 | 1D-myo-inositol-1,3,4-trisphosphate + ATP => 1D-myo-inositol-1,3,4,6-tetrakisphosphate + ADP + H+ | cytosol | 2.7.1.159 | ITPK1 | -
MAR06568 | 1D-myo-inositol-1,3,4,6-tetrakisphosphate + ATP => 1D-myo-inositol-1,3,4,5,6-pentakisphosphate + ADP + H+ | cytosol | 2.7.1.140 | IPMK | -
MAR06569 | 1D-myo-inositol-1,3,4-trisphosphate + H2O => 1D-myo-inositol-3,4-bisphosphate + Pi | cytosol | 3.1.3.57 | INPP1 | -
MAR06570 | 1D-myo-inositol-3,4-bisphosphate + H2O => 1D-myo-inositol-3-phosphate + Pi | cytosol | 3.1.3.66 | INPP4A or INPP4B | -
MAR08801 | 1D-myo-inositol-1,3,4-trisphosphate + H2O => inositol-1,3-bisphosphate + Pi | cytosol | - | - | -
MAR08802 | H2O + inositol-1,3-bisphosphate => inositol-1-phosphate + Pi | cytosol | - | MTM1 | -
MAR08822 | 1-phosphatidyl-1D-myo-inositol-4-phosphate + H2O => 1,2-diacylglycerol-LD-PI pool + 1D-myo-inositol-1,4-bisphosphate + H+ | cytosol | 3.1.4.11 | PLCB4 or PLCH1 or PLCD4 or PLCL1 or PLCG1 or PLCB2 or PLCE1 or PLCZ1 or PLCH2 or PLCB3 or PLCL2 or PLCD3 or PLCB1 or PLCD1 or PLCG2 or PLCXD2 | -
MAR08815 | 1-phosphatidyl-1D-myo-inositol-3-phosphate + ATP => ADP + H+ + phosphatidylinositol-3,5-bisphosphate | cytosol | 2.7.1.68 | PIP5K1B or PIP5K1A or PIP5KL1 or PIP5K1C | -
MAR06580 | ATP + PI pool => 1-phosphatidyl-1D-myo-inositol-5-phosphate + ADP + H+ | Golgi apparatus | 2.7.1.68 | PIP5K1B or PIP5K1A or PIP5KL1 or PIP5K1C | 9211928, 10231032, 11493657, 10358929
MAR06584 | 1-phosphatidyl-1D-myo-inositol-5-phosphate + H2O => PI pool + Pi | Golgi apparatus | 3.1.3.67 | TPTE2 or PTEN | 7556092, 9367831
MAR06581 | ATP + PI pool => 1-phosphatidyl-1D-myo-inositol-5-phosphate + ADP + H+ | endoplasmic reticulum | 2.7.1.68 | PIP5K1B or PIP5K1A or PIP5KL1 or PIP5K1C | 9211928, 10231032, 11493657, 10358929
MAR06585 | 1-phosphatidyl-1D-myo-inositol-5-phosphate + H2O => PI pool + Pi | endoplasmic reticulum | 3.1.3.67 | TPTE2 or PTEN | 7556092, 9367831
MAR08799 | 1D-myo-inositol-1,3,4,5-tetrakisphosphate + ATP => 1D-myo-inositol-1,3,4,5,6-pentakisphosphate + ADP + H+ | nucleus | 2.7.1.151 | IPMK | - Closed in the default model.
MAR08803 | 1D-myo-inositol-1,4,5,6-tetrakisphosphate + ATP => 1D-myo-inositol-1,3,4,5,6-pentakisphosphate + ADP + H+ | nucleus | 2.7.1.151 | IPMK | - Closed in the default model.
MAR08804 | ATP + D-myo-inositol-1,4,5-trisphosphate => 1D-myo-inositol-1,4,5,6-tetrakisphosphate + ADP + H+ | nucleus | 2.7.1.151 | IPMK | - Closed in the default model.
MAR08805 | ATP + D-myo-inositol-1,4,5-trisphosphate => 1D-myo-inositol-1,3,4,5-tetrakisphosphate + ADP + H+ | nucleus | 2.7.1.151 | IPMK | - Closed in the default model.
MAR08807 | H2O + phosphatidylinositol-3,4,5-trisphosphate => phosphatidylinositol-4,5-bisphosphate + Pi | nucleus | 3.1.3.67 | PTEN | -
MAR08816 | ATP + phosphatidylinositol-4,5-bisphosphate => ADP + H+ + phosphatidylinositol-3,4,5-trisphosphate | nucleus | - | PIK3CB or PIK3CG or PIK3CA or PIK3CD | -
MAR08808 | H2O + phosphatidylinositol-3,4,5-trisphosphate => 1-phosphatidyl-1D-myo-inositol-3,4-bisphosphate + Pi | nucleus | - | INPPL1 or INPP5D | -
MAR08809 | 1-phosphatidyl-1D-myo-inositol-3,4-bisphosphate + H2O => 1-phosphatidyl-1D-myo-inositol-4-phosphate + Pi | nucleus | - | MTM1 | -
MAR08819 | 1-phosphatidyl-1D-myo-inositol-4-phosphate + ATP => 1-phosphatidyl-1D-myo-inositol-3,4-bisphosphate + ADP + H+ | nucleus | - | (PIK3C2A and PIK3C2B) or PIK3C2G | -
MAR08810 | 1-phosphatidyl-1D-myo-inositol-3,4-bisphosphate + H2O => 1-phosphatidyl-1D-myo-inositol-3-phosphate + Pi | nucleus | - | INPP4A or INPP4B | -
MAR08812 | 1-phosphatidyl-1D-myo-inositol-3-phosphate + H2O => PI pool + Pi | nucleus | - | MTM1 | -
MAR08829 | ATP + PI pool => 1-phosphatidyl-1D-myo-inositol-3-phosphate + ADP + H+ | nucleus | - | PIK3C3 | -
MAR08814 | 1-phosphatidyl-1D-myo-inositol-3-phosphate + ATP => 1-phosphatidyl-1D-myo-inositol-3,4-bisphosphate + ADP + H+ | nucleus | - | PIP5K1B or PIP5K1A or PIP5KL1 or PIP5K1C | -
MAR08811 | 1-phosphatidyl-1D-myo-inositol-3,4-bisphosphate + ATP => ADP + H+ + phosphatidylinositol-3,4,5-trisphosphate | nucleus | - | PIP5K1B or PIP5K1A or PIP5KL1 or PIP5K1C | -
MAR08830 | ATP + PI pool => 1-phosphatidyl-1D-myo-inositol-4-phosphate + ADP + H+ | nucleus | - | PI4K2B or PI4KB or PI4K2A or PI4KA | - Closed in the default model.
MAR08820 | 1-phosphatidyl-1D-myo-inositol-4-phosphate + H2O => PI pool + Pi | nucleus | - | - | - Closed in the default model.
MAR08831 | ATP + PI pool => 1-phosphatidyl-1D-myo-inositol-5-phosphate + ADP + H+ | nucleus | - | PIP5K1B or PIP5K1A or PIP5KL1 or PIP5K1C | -
MAR08826 | 1-phosphatidyl-1D-myo-inositol-5-phosphate + ATP => ADP + H+ + phosphatidylinositol-4,5-bisphosphate | nucleus | - | PIP4K2A or PIP4K2C or PIP4K2B | -
MAR08817 | H2O + phosphatidylinositol-4,5-bisphosphate => 1-phosphatidyl-1D-myo-inositol-4-phosphate + Pi | nucleus | - | SYNJ2 or OCRL or INPP5E or SYNJ1 or INPP5B | -
MAR08821 | 1-phosphatidyl-1D-myo-inositol-4-phosphate + ATP => ADP + H+ + phosphatidylinositol-4,5-bisphosphate | nucleus | - | PIP5K1B or PIP5K1A or PIP5KL1 or PIP5K1C | -
MAR08818 | H2O + phosphatidylinositol-4,5-bisphosphate => D-myo-inositol-1,4,5-trisphosphate + H+ + 1,2-diacylglycerol-LD-PI pool | nucleus | 3.1.4.11 | PLCB4 or PLCD4 or PLCG1 or PLCB2 or PLCE1 or PLCZ1 or PLCB3 or PLCD3 or PLCB1 or PLCD1 or PLCG2 | - Closed in the default model.
MAR08823 | 1-phosphatidyl-1D-myo-inositol-4-phosphate + H2O => 1D-myo-inositol-1,4-bisphosphate + H+ + 1,2-diacylglycerol-LD-PI pool | nucleus | 3.1.4.11 | PLCB1 | - Closed in the default model.
MAR08833 | H2O + PI pool => H+ + inositol-1-phosphate + 1,2-diacylglycerol-LD-PI pool | nucleus | 3.1.4.11 | PLCB1 | - Closed in the default model.

Genes: PLCB4, PLCH1, PLCD4, PLCL1, PLCG1, PLCB2, PLCE1, PLCZ1, PLCH2, PLCB3, PLCL2, PLCD3, PLCB1, PLCD1, PLCG2, PLCXD2, ISYNA1, MIOX, BPNT2, IMPA1, IMPA2, PIK3C3, MTMR12, MTM1, PIKFYVE, MTMR7, PHPT1, MTMR1, MTMR2, MTMR8, TNS2, NT5DC3, FIG4, PLPPR5, NT5C, SGPP1, CTDSPL2, PTPRQ, MTMR6, DUSP11, PTPDC1, PLPP7, SGPP2, MTMR14, INPPL1, PMPCA, INPP5F, ASB12, NT5M, PLPP6, SACM1L, MDP1, PI4K2B, PI4KB, PI4K2A, PI4KA, PIK3C2A, PIK3C2B, PIK3C2G, PIK3R5, INPP4A, INPP4B, TPTE2, PTEN, PIP5K1B, PIP5K1A, PIP5KL1, PIP5K1C, SYNJ2, OCRL, INPP5E, SYNJ1, INPP5B, PIP4P2, PIP4P1, PIP4K2A, PIP4K2C, PIP4K2B, PIK3CA, PIK3R1, PIK3CB, PIK3R2, PIK3CG, PIK3R3, HCST, PIK3CD, PIK3R6, INPP5A, INPP5K, INPP5J, INPP1, ITPKC, ITPKA, ITPKB, MINPP1, INPP5D, ITPK1, IPMK, IPPK, IP6K2, PPIP5K2, IP6K3, PPIP5K1, IP6K1, NUDT10, NUDT4, NUDT11, NUDT3

Subsystem: Inositol phosphate metabolism